Citric Acid Cycle in an organism or community that the file does not name
Subsystem of iCW773_rump (kaistsystemsbiology/MEResource), a genome-scale metabolic model of an organism or community that the file does not name. It holds 13 reactions and 13 genes.
The model file names no subsystems; reactions are grouped by the subsystem or pathway that their identifiers have in BiGG, VMH, KEGG or MetaCyc, so a group may be only a fragment of its pathway.

- Fumarate + H2O <=> L-Malate in the cytoplasm. fumarase (EC 4.2.1.2), encoded by cg1145 [g157].
- L-Malate + NAD+ <=> H+ + NADH + Oxaloacetate in the cytoplasm. malate dehydrogenase (EC 1.1.1.299, 1.1.1.37), encoded by cg2613 [g301].
- Acetyl-CoA + H2O + Oxaloacetate => Citrate + CoA + H+ in the cytoplasm. citrate synthase (EC 2.3.3.1, 2.3.3.16, 2.3.3.3), encoded by cg0798 [g419] or cg0949 [g420].
- Citrate <=> cis-Aconitate + H2O in the cytoplasm. aconitase (half-reaction A, Citrate hydro-lyase) (EC 4.2.1.3), encoded by cg1737 [g6].
- cis-Aconitate + H2O <=> Isocitrate in the cytoplasm. aconitase (half-reaction B, Isocitrate hydro-lyase) (EC 4.2.1.3), encoded by cg1737 [g6].
- Isocitrate + NADP+ => 2-Oxoglutarate + CO2 + NADPH in the cytoplasm. isocitrate dehydrogenase (NADP) (EC 1.1.1.42), encoded by cg0766 [g249].
- 2-Oxoglutarate + CoA + NAD+ => CO2 + NADH + Succinyl-CoA in the cytoplasm. 2-Oxoglutarate dehydrogenase (EC 1.2.1.52, 1.2.4.2, 1.8.1.4), encoded by cg1280 [g375].
- ADP + Phosphate + Succinyl-CoA => ATP + CoA + Succinate in the cytoplasm. succinyl-CoA synthetase (ADP-forming) (EC 6.2.1.5), encoded by cg2836 [g494] or cg2837 [g495].
- Citrate => Acetate + Oxaloacetate in the cytoplasm. Citrate lyase (EC 4.1.3.6), encoded by cg0985 [g83].
- L-Malate + Menaquinone 8 => Menaquinol 8 + Oxaloacetate in the cytoplasm. Malate dehydrogenase (menaquinone 8 as acceptor), encoded by cg2613 [g301].
- Fumarate + Menaquinol 8 => Menaquinone 8 + Succinate in the cytoplasm. fumarate reductase, encoded by cg0446 [g482] and cg0445 [g483].
- L-Malate + Ubiquinone-8 => Oxaloacetate + Ubiquinol-8 in the cytoplasm. Malate dehydrogenase (ubiquinone 8 as acceptor), encoded by cg2192 [g336].
- 2-Demethylmenaquinol 8 + Fumarate => 2-Demethylmenaquinone 8 + Succinate in the cytoplasm. fumarate reductase (EC 1.3.99.1), encoded by cg0446 [g482] and cg0445 [g483].